Urea cycle in Cutibacterium acnes HL096PA2
Subsystem of AGORA2 Cutibacterium acnes HL096PA2, a genome-scale metabolic model of Cutibacterium acnes HL096PA2, version 2.01. It holds 9 reactions and 10 genes.

- Acetyl-CoA + L-glutamate -> N-acetyl-L-glutamate(2-) + CoA + H+ in the cytosol. N-acetylglutamate synthase (EC 2.3.1.1), encoded by 765058.3.1197_19_1.peg or 765058.3.1197_19_1.peg.
- N(2)-acetyl-L-ornithine + H2O <-> Acetate + Ornithine in the cytosol. Acetylornithine deacetylase, reversible (EC 3.5.1.14, 3.5.1.16), encoded by 765058.3.1199_8.peg.
- L-arginine + Glycine <-> guanidinoacetic acid + Ornithine in the cytosol. Glycine Amidinotransferase, Cytosolic (EC 2.1.4.1), encoded by WP_002520051.1 or HMPREF9338_RS04205.
- Carbamoyl phosphate + Ornithine <-> L-citrulline + H+ + phosphate in the cytosol. ornithine carbamoyltransferase (EC 2.1.3.3), encoded by 765058.3.1561_21.peg.
- H+ + Ornithine -> CO2 + Putrescine in the cytosol. Ornithine Decarboxylase (EC 4.1.1.17), encoded by HMPREF9338_RS10940 or WP_002516817.1.
- S-Adenosylmethioninamine + Putrescine -> 5-Methylthioadenosine + H+ + Spermidine in the cytosol. Spermidine Synthase (EC 2.5.1.16), encoded by WP_002519472.1.
- 2-acetamido-5-oxopentanoate + NADP+ + phosphate <-> N-acetyl-L-gamma-glutamyl phosphate(3-) + H+ + NADPH in the cytosol. N-acetyl-g-glutamyl-phosphate reductase (EC 1.2.1.38), encoded by 765058.3.1198.peg.
- L-arginine + H2O -> Ornithine + Urea in the cytosol. Arginase (EC 3.5.3.1), encoded by WP_002519715.1.
- L-Glutamate 5-semialdehyde -> 1-Pyrroline-5-carboxylate + H2O + H+ in the cytosol. L-Glutamate 5-Semialdehyde Dehydratase (Spontaneous), no gene assigned.

Genes: 765058.3.1197_19_1.peg, 765058.3.1199_8.peg, 765058.3.1198.peg, WP_002519715.1, WP_002520051.1, HMPREF9338_RS04205, 765058.3.1561_21.peg, HMPREF9338_RS10940, WP_002516817.1, WP_002519472.1